AGORA2 Streptococcus pneumoniae GA47283: Aminosugar metabolism
Organism: Streptococcus pneumoniae GA47283
13 reactions and 14 genes.

reaction | equation | compartment | EC | gene rule | PMID
ACNML: N-Acetylneuraminate lyase | N-acetylneuraminate → N-acetyl-D-mannosamine + Pyruvate | cytosol | 4.1.3.3 | SPAR91_RS11325 | -
AMANK: N-Acetyl-D-Mannosamine Kinase | N-acetyl-D-mannosamine + ATP → N-acetyl-D-mannosamine 6-phosphate(2-) + ADP + proton | cytosol | 2.7.1.60 | SPAR91_RS11320 or SPAR91_RS13790 | -
AMANAPEr: N-acetylmannosamine 6-phosphate epimerase | N-acetyl-D-mannosamine 6-phosphate(2-) ⇌ N-acetyl-D-glucosamine 6-phosphate(2-) | cytosol | 5.1.3.9 | SPAR91_RS11365 | -
AGDC: N-Acetylglucosamine-6-Phosphate Deacetylase | N-acetyl-D-glucosamine 6-phosphate(2-) + Water → Acetate + D-Glucosamine 6-phosphate | cytosol | 3.5.1.25 | SPAR91_RS13240 | -
G6PDA: Glucosamine-6-Phosphate Deaminase | D-Glucosamine 6-phosphate + Water → D-Fructose 6-phosphate + Ammonium | cytosol | 3.5.99.6 | SPAR91_RS10245 | -
GF6PTA: Glutamine-Fructose-6-Phosphate Transaminase | D-Fructose 6-phosphate + L-glutamine → D-Glucosamine 6-phosphate + L-glutamate | cytosol | 2.6.1.16 | 760832.3.247.peg | -
AHEXASE3: Hexosaminidase | N,N-diacetylchitobiose + Water ⇌ 2 N-acetyl-D-glucosamine | cytosol | 3.2.1.52 | SPAR91_RS04280 | -
CMPSAS: CMP Sialic Acid Synthase | N-acetylneuraminate + CTP → CMP-N-acetyl-beta-neuraminate(2-) + Diphosphate | cytosol | 2.7.7.43 | SPAR91_RS07670 | -
UAGDP: UDP-N-Acetylglucosamine Diphosphorylase | N-Acetyl-D-glucosamine 1-phosphate + proton + UTP → Diphosphate + UDP-N-acetyl-alpha-D-glucosamine(2-) | cytosol | 2.7.7.23 | 760832.3.1007_5_4.peg | -
UAG2E: UDP-N-acetylglucosamine 2-epimerase | UDP-N-acetyl-alpha-D-glucosamine(2-) ⇌ UDP-N-acetyl-D-mannosamine | cytosol | 5.1.3.14 | - | -
UACMAMAT: beta-1,4-N-acetylmannosaminyltransferase | UDP-N-acetyl-D-mannosamine + Undecaprenyl diphospho N-acetyl-glucosamine ⇌ N-Acetyl-beta-D-mannosaminyl-1,4-N-acetyl-D- glucosaminyldiphosphoundecaprenol + proton + UDP | cytosol | 2.4.1.187 | - | -
UAG4E: UDP-N-Acetylglucosamine 4-Epimerase | UDP-N-acetyl-alpha-D-glucosamine(2-) ⇌ UDP-N-acetyl-D-galactosamine(2-) | cytosol | 5.1.3.7 | SPAR91_RS12005 or SPAR91_RS12185 | -
UAGCVT_r: UDP-N-acetylglucosamine 1-carboxyvinyltransferase (EC 2.5.1.7) | Phosphoenolpyruvate + UDP-N-acetyl-alpha-D-glucosamine(2-) ⇌ hydrogenphosphate + UDP-N-acetyl-3-O-(1-carboxyvinyl)-D-glucosamine | cytosol | 2.5.1.7 | SPAR91_RS12715 or SPAR91_RS08930 | -